JX_bin_19_pep (JianfengLiu1/Biohydrogen_GEMs_iMeta): Amino Acid Metabolism
Organism: an organism or community that the file does not name
8 reactions and 4 genes.
The model file names no subsystems; reactions are grouped by the subsystem or pathway that their identifiers have in BiGG, VMH, KEGG or MetaCyc, so a group may be only a fragment of its pathway.

reaction | equation | compartment | EC | gene rule | PMID
ACSERHS: O3-Acetyl-L-serine acetate-lyase (adding hydrogen sulfide) | O-Acetyl-L-serine + Reduced thioredoxin + Thiosulfate => Acetate + L-Cysteine + Sulfite + Oxidized thioredoxin + H+ | cytosol | - | JX_bin_19_GM000644 | -
ARGSS2: Argininosuccinate synthase, reversible | L-Aspartate + ATP + L-Citrulline => AMP + N(omega)-(L-Arginino)succinate + Diphosphate + H+ | cytosol | - | - | -
CBPS_1: Carbamoyl-phosphate synthase (glutamine-hydrolysing) | 2 ATP + L-Glutamine + H2O + Bicarbonate => 2 ADP + Carbamoyl phosphate + L-Glutamate + 2 H+ + Phosphate | cytosol | - | JX_bin_19_GM000538 | -
ORNTAC: Ornithine transacetylase | N2-Acetyl-L-ornithine + L-Glutamate <=> N-Acetyl-L-glutamate + Ornithine | cytosol | 2.3.1.35 | - | -
LDAPAT: LL-diaminopimelate aminotransferase | LL-2,6-Diaminoheptanedioate + 2-Oxoglutarate => L-Glutamate + H2O + H+ + 2,3,4,5-Tetrahydrodipicolinate | cytosol | 2.6.1.83 | JX_bin_19_GM000171 | -
PTHRP: Phospho-threonine phosphatase | H2O + L-Threonine O-3-phosphate <=> Phosphate + L-Threonine | cytosol | - | JX_bin_19_GM000647 | -
STPT1: Phosphoserine:homoserine phosphotransferase | L-Homoserine + O-Phospho-L-serine => O-Phospho-L-homoserine + L-Serine | cytosol | - | - | -
PRATPP_1: Phosphoribosyl-ATP pyrophosphatase | H2O + 1-(5-Phosphoribosyl)-ATP => Diphosphate + 1-(5-Phosphoribosyl)-AMP | cytosol | - | - | -

Genes: JX_bin_19_GM000644, JX_bin_19_GM000538, JX_bin_19_GM000171, JX_bin_19_GM000647